Cardiolipin Biosynthesis CL(i-13:0/i-17:0/i-12:0/i-22:0) (SMP0058630, PW059555)

Organism: Homo sapiens
Category: Disease

Summary
Cardiolipin (CL) is an important component of the inner mitochondrial membrane where it constitutes about 20% of the total lipid composition. It is essential for the optimal function of numerous enzymes that are involved in mitochondrial energy metabolism. (Wikipedia) Cardiolipin biosynthesis occurs mainly in the mitochondria, but there also exists an alternative synthesis route for CDP-diacylglycerol that takes place in the endoplasmic reticulum. This second route may supplement this pathway. All membrane-localized enzymes are coloured dark green in the image. First, dihydroxyacetone phosphate (or glycerone phosphate) from glycolysis is used by the cytosolic enzyme glycerol-3-phosphate dehydrogenase [NAD(+)] to synthesize sn-glycerol 3-phosphate. Second, the mitochondrial outer membrane enzyme glycerol-3-phosphate acyltransferase esterifies an acyl-group to the sn-1 position of sn-glycerol 3-phosphate to form 1-acyl-sn-glycerol 3-phosphate (lysophosphatidic acid or LPA). Third, the enzyme 1-acyl-sn-glycerol-3-phosphate acyltransferase converts LPA into phosphatidic acid (PA or 1,2-diacyl-sn-glycerol 3-phosphate) by esterifying an acyl-group to the sn-2 position of the glycerol backbone. PA is then transferred to the inner mitochondrial membrane to continue cardiolipin synthesis. Fourth, magnesium-dependent phosphatidate cytidylyltransferase catalyzes the conversion of PA into CDP-diacylglycerol. Fifth, CDP-diacylglycerol--glycerol-3-phosphate 3-phosphatidyltransferase synthesizes phosphatidylglycerophosphate (PGP). Sixth, phosphatidylglycerophosphatase and protein-tyrosine phosphatase dephosphorylates PGP to form phosphatidylglycerol (PG). Last, cardiolipin synthase catalyzes the synthesis of cardiolipin by transferring a phosphatidyl group from a second CDP-diacylglycerol to PG. It requires a divalent metal cation cofactor. Newly synthesized cardiolipins undergo remodeling, a process carried out by the enzyme tafazzin. A mutated tafazzin gene disrupts this post-synthetic remodeling and causes Barth syndrome (BTHS), an X-linked human disease (PMID: 16973164). BTHS patients seem to lack acyl specificity and consequently, many potential cardiolipin species can exist (PMID: 16226238).

Proteins
Phosphatidate cytidylyltransferase 2 (CDS2, O95674); Cardiolipin synthase (CRLS1, Q9UJA2); CDP-diacylglycerol--glycerol-3-phosphate 3-phosphatidyltransferase, mitochondrial (PGS1, Q32NB8); Glycerol-3-phosphate acyltransferase 1, mitochondrial (GPAM, Q9HCL2); Glycerol-3-phosphate dehydrogenase [NAD(+)], cytoplasmic (GPD1, P21695); Phosphatidylglycerophosphatase and protein-tyrosine phosphatase 1 (PTPMT1, Q8WUK0); 1-acyl-sn-glycerol-3-phosphate acyltransferase epsilon (AGPAT5, Q9NUQ2)

Metabolites
CDP-DG(i-12:0/i-22:0); CDP-DG(i-13:0/i-17:0); CL(i-13:0/i-17:0/i-12:0/i-22:0); Coenzyme A; Cytidine monophosphate; Cytidine triphosphate; Dihydroxyacetone phosphate; Glycerol 3-phosphate; Hydrogen Ion; Isoheptadecanoyl-CoA; Isotridecanoyl-CoA; LPA(i-13:0/0:0); NAD; NADH; PA(i-13:0/i-17:0); PG(i-13:0/i-17:0); PGP(i-13:0/i-17:0); Phosphate; Pyrophosphate; Water

Reactions
1. NADH + Dihydroxyacetone phosphate + Hydrogen Ion => NAD + Glycerol 3-phosphate; catalyst: Glycerol-3-phosphate dehydrogenase [NAD(+)], cytoplasmic (GPD1)
2. Isotridecanoyl-CoA + Glycerol 3-phosphate => Coenzyme A + LPA(i-13:0/0:0); catalyst: Glycerol-3-phosphate acyltransferase 1, mitochondrial (GPAM)
3. LPA(i-13:0/0:0) + Isoheptadecanoyl-CoA => Coenzyme A + PA(i-13:0/i-17:0); catalyst: 1-acyl-sn-glycerol-3-phosphate acyltransferase epsilon (AGPAT5)
4. Cytidine triphosphate + PA(i-13:0/i-17:0) => CDP-DG(i-13:0/i-17:0) + Pyrophosphate; catalyst: Phosphatidate cytidylyltransferase 2 (CDS2); EC 2.7.7.41
5. CDP-DG(i-13:0/i-17:0) + Glycerol 3-phosphate => Cytidine monophosphate + PGP(i-13:0/i-17:0); catalyst: CDP-diacylglycerol--glycerol-3-phosphate 3-phosphatidyltransferase, mitochondrial (PGS1); EC 2.7.8.5
6. Water + PGP(i-13:0/i-17:0) => PG(i-13:0/i-17:0) + Phosphate; catalyst: Phosphatidylglycerophosphatase and protein-tyrosine phosphatase 1 (PTPMT1)
7. PG(i-13:0/i-17:0) + CDP-DG(i-12:0/i-22:0) => Cytidine monophosphate + CL(i-13:0/i-17:0/i-12:0/i-22:0); catalyst: Cardiolipin synthase (CRLS1)

Linked pathways
Glycolysis via Dihydroxyacetone phosphate

References
PMID 16678169, PMID 21173190, PMID 22409430, PMID 18238778, PMID 16460752, PMID 24549054, PMID 7772607, PMID 14702039, PMID 17974005